AGORA2 Staphylococcus aureus M0280: Transport, extracellular (part 1 of 2)
Organism: Staphylococcus aureus M0280
190 reactions and 146 genes.

1. 2-Oxobutanoate transport via proton symport, reversible
   2-Oxobutanoate [extracellular space] + proton [extracellular space] <=> 2-Oxobutanoate [cytosol] + proton [cytosol]

2. Acetaldehyde Reversible Transport
   Acetaldehyde [extracellular space] <=> Acetaldehyde [cytosol]
   MetaNetX MNXR95212

3. N-Acetyl-D-glucosamine transport via PEP:Pyr PTS, EC 2.7.1.69
   N-acetyl-D-glucosamine [extracellular space] + Phosphoenolpyruvate [cytosol] => N-acetyl-D-glucosamine 6-phosphate(2-) [cytosol] + Pyruvate [cytosol]
   Genes: UGO_RS05190 and (UGO_RS08835 or UGO_RS15205) and (UGO_RS08835 or UGO_RS15205) and unknown gene
   MetaNetX MNXR81468

4. N-acetylneuraminic acid uptake via ABC transporter
   N-acetylneuraminate [extracellular space] + ATP [cytosol] + Water [cytosol] => N-acetylneuraminate [cytosol] + ADP [cytosol] + proton [cytosol] + hydrogenphosphate [cytosol]

5. R acetoin diffusion
   (R)-Acetoin [extracellular space] <=> (R)-Acetoin [cytosol]

6. acetate transporter
   Acetate [extracellular space] <=> Acetate [cytosol]

7. Adenosine Transport Cnt3
   Adenosine [extracellular space] + proton [extracellular space] <=> Adenosine [cytosol] + proton [cytosol]
   Genes: UGO_RS16390
   MetaNetX MNXR491

8. 2-oxoglutarate reversible transport via symport
   2-Oxoglutarate [extracellular space] + proton [extracellular space] <=> 2-Oxoglutarate [cytosol] + proton [cytosol]
   Genes: UGO_RS13850
   MetaNetX MNXR599

9. L-alanyl-L-aspartate transport via ABC system
   L-alanyl-L-aspartate [extracellular space] + ATP [cytosol] + Water [cytosol] => ADP [cytosol] + L-alanyl-L-aspartate [cytosol] + proton [cytosol] + hydrogenphosphate [cytosol]
   Genes: (UGO_RS04730 or UGO_RS04750) or (UGO_RS04760 or UGO_RS04720) or (UGO_RS04725 or UGO_RS04745) or UGO_RS12735 or (UGO_RS15065 or UGO_RS04735 or UGO_RS04740)
   MetaNetX MNXR66728

10. L-alanyl-L-glutamine transport via ABC system
   L-alanyl-L-glutamine [extracellular space] + ATP [cytosol] + Water [cytosol] => ADP [cytosol] + L-alanyl-L-glutamine [cytosol] + proton [cytosol] + hydrogenphosphate [cytosol]
   Genes: (UGO_RS04750 or UGO_RS04730) or (UGO_RS04720 or UGO_RS04760) or (UGO_RS04745 or UGO_RS04725) or UGO_RS12735 or (UGO_RS15065 or UGO_RS04735 or UGO_RS04740)
   MetaNetX MNXR66733

11. L-alanyl-L-glutamate transport via ABC system
   L-alanyl-L-glutamate [extracellular space] + ATP [cytosol] + Water [cytosol] => ADP [cytosol] + L-alanyl-L-glutamate [cytosol] + proton [cytosol] + hydrogenphosphate [cytosol]
   Genes: (UGO_RS04750 or UGO_RS04730) or (UGO_RS04720 or UGO_RS04760) or (UGO_RS04745 or UGO_RS04725) or UGO_RS12735 or (UGO_RS15065 or UGO_RS04740 or UGO_RS04735)
   MetaNetX MNXR27782

12. L-alanylglycine transport via ABC system
   L-alanylglycine [extracellular space] + ATP [cytosol] + Water [cytosol] => ADP [cytosol] + L-alanylglycine [cytosol] + proton [cytosol] + hydrogenphosphate [cytosol]
   Genes: (UGO_RS04750 or UGO_RS04730) or (UGO_RS04720 or UGO_RS04760) or (UGO_RS04745 or UGO_RS04725) or UGO_RS12735 or (UGO_RS04740 or UGO_RS04735 or UGO_RS15065)
   MetaNetX MNXR66734

13. L-alanyl-L-histidine transport via ABC system
   L-alanyl-L-histidine [extracellular space] + ATP [cytosol] + Water [cytosol] => ADP [cytosol] + L-alanyl-L-histidine [cytosol] + proton [cytosol] + hydrogenphosphate [cytosol]
   Genes: (UGO_RS04750 or UGO_RS04730) or (UGO_RS04720 or UGO_RS04760) or (UGO_RS04725 or UGO_RS04745) or UGO_RS12735 or (UGO_RS15065 or UGO_RS04740 or UGO_RS04735)
   MetaNetX MNXR66735

14. L-alanyl-L-leucine transport via ABC system
   L-alanyl-L-leucine [extracellular space] + ATP [cytosol] + Water [cytosol] => ADP [cytosol] + L-alanyl-L-leucine [cytosol] + proton [cytosol] + hydrogenphosphate [cytosol]
   Genes: (UGO_RS04750 or UGO_RS04730) or (UGO_RS04760 or UGO_RS04720) or (UGO_RS04725 or UGO_RS04745) or UGO_RS12735 or (UGO_RS15065 or UGO_RS04735 or UGO_RS04740)
   MetaNetX MNXR66736

15. Transport of Alanine via Pat4
   L-alanine [extracellular space] <=> L-alanine [cytosol]
   Genes: 1158520.3.920.peg or 1158520.3.1672.peg

16. L-alanyl-L-threonine transport via ABC system
   L-alanyl-L-threonine [extracellular space] + ATP [cytosol] + Water [cytosol] => ADP [cytosol] + L-alanyl-L-threonine [cytosol] + proton [cytosol] + hydrogenphosphate [cytosol]
   Genes: (UGO_RS04730 or UGO_RS04750) or (UGO_RS04720 or UGO_RS04760) or (UGO_RS04725 or UGO_RS04745) or UGO_RS12735 or (UGO_RS04735 or UGO_RS04740 or UGO_RS15065)
   MetaNetX MNXR79909

17. L-alanine transport in via proton symport
   L-alanine [extracellular space] + proton [extracellular space] => L-alanine [cytosol] + proton [cytosol]
   Genes: UGO_RS06740

18. Alanine-Sodium Symporter
   L-alanine [extracellular space] + Sodium [extracellular space] => L-alanine [cytosol] + Sodium [cytosol]
   Genes: UGO_RS04845
   MetaNetX MNXR95692

19. arbutin transport via PEP:Pyr PTS
   Arbutin [extracellular space] + Phosphoenolpyruvate [cytosol] => Arbutin 6-phosphate [cytosol] + Pyruvate [cytosol]
   Genes: unknown genes and UGO_RS05190 and unknown genes
   MetaNetX MNXR27756

20. L-arabinose transport via ABC system, EC 3.6.3.17
   L-arabinose [extracellular space] + ATP [cytosol] + Water [cytosol] => ADP [cytosol] + L-arabinose [cytosol] + proton [cytosol] + hydrogenphosphate [cytosol]
   Genes: UGO_RS14950
   MetaNetX MNXR774

21. L-arginine transport via ABC system, EC 3.6.3.21
   L-arginine [extracellular space] + ATP [cytosol] + Water [cytosol] => ADP [cytosol] + L-arginine [cytosol] + proton [cytosol] + hydrogenphosphate [cytosol]
   Genes: 1158520.3.1078_30.peg
   MetaNetX MNXR785

22. Y+Lat2 Utilized Transport
   L-arginine [extracellular space] + Ornithine [cytosol] <=> L-arginine [cytosol] + Ornithine [extracellular space]
   Genes: 1158520.3.1861.peg or 1158520.3.2005.peg or 1158520.3.329.peg
   MetaNetX MNXR30738

23. arsenobetaine transport in via ABC system
   Arsenobetaine [extracellular space] + ATP [cytosol] + Water [cytosol] => ADP [cytosol] + Arsenobetaine [cytosol] + proton [cytosol] + hydrogenphosphate [cytosol]
   Genes: unknown genes and UGO_RS17380
   MetaNetX MNXR79898

24. arsenobetaine transport in via proton symport
   Arsenobetaine [extracellular space] + proton [extracellular space] <=> Arsenobetaine [cytosol] + proton [cytosol]
   Genes: UGO_RS11375 or UGO_RS06705
   MetaNetX MNXR79899

25. arsenite transport via diffusion
   arsenite [extracellular space] <=> arsenite [cytosol]
   Genes: UGO_RS09060
   MetaNetX MNXR854

26. Arsenate transport via permease
   arsenate [extracellular space] <=> arsenate [cytosol]
   Genes: UGO_RS09060
   MetaNetX MNXR66725

27. L-aspartate reversible transport via proton symport
   L-aspartate [extracellular space] + proton [extracellular space] <=> L-aspartate [cytosol] + proton [cytosol]
   Genes: UGO_RS12325
   MetaNetX MNXR873

28. Biotin transport via ABC system
   ATP [cytosol] + Biotin [extracellular space] + Water [cytosol] => ADP [cytosol] + Biotin [cytosol] + proton [cytosol] + hydrogenphosphate [cytosol]
   MetaNetX MNXR27598

29. Benzamide transport via proton symport
   Benzamide [extracellular space] + proton [extracellular space] <=> Benzamide [cytosol] + proton [cytosol]

30. beta-glucuronidase reaction product export Benzoate
   benzoate [cytosol] => benzoate [extracellular space]

31. Calcium transport via proton antiport, irreversible
   calcium(2+) [extracellular space] + proton [cytosol] => calcium(2+) [cytosol] + proton [extracellular space]
   MetaNetX MNXR1036

32. cadmium transport out via ABC system, EC 3.6.3.3, 3.6.3.46
   ATP [cytosol] + Cadmium [cytosol] + Water [cytosol] => ADP [cytosol] + Cadmium [extracellular space] + proton [cytosol] + hydrogenphosphate [cytosol]
   Genes: UGO_RS13175
   MetaNetX MNXR19981

33. L-cysteinylglycine transport via ABC system
   ATP [cytosol] + L-cysteinylglycine [extracellular space] + Water [cytosol] => ADP [cytosol] + L-cysteinylglycine [cytosol] + proton [cytosol] + hydrogenphosphate [cytosol]
   Genes: (UGO_RS04750 or UGO_RS04730) or (UGO_RS04720 or UGO_RS04760) or (UGO_RS04725 or UGO_RS04745) or UGO_RS12735 or (UGO_RS15065 or UGO_RS04735 or UGO_RS04740)
   MetaNetX MNXR1130

34. choline transport via ABC system
   ATP [cytosol] + Choline [extracellular space] + Water [cytosol] => ADP [cytosol] + Choline [cytosol] + proton [cytosol] + hydrogenphosphate [cytosol]
   Genes: (UGO_RS12635 and UGO_RS12640 and UGO_RS12630 and UGO_RS12645) or UGO_RS17385
   MetaNetX MNXR1145

35. choline transport via proton symport, reversible
   Choline [extracellular space] + proton [extracellular space] <=> Choline [cytosol] + proton [cytosol]
   Genes: UGO_RS13455
   MetaNetX MNXR1146

36. Choline ABC transport
   ATP [cytosol] + Choline sulfate [extracellular space] + Water [cytosol] => ADP [cytosol] + Choline sulfate [cytosol] + proton [cytosol] + hydrogenphosphate [cytosol]
   Genes: UGO_RS12640 and UGO_RS12635 and UGO_RS12645 and UGO_RS12630
   MetaNetX MNXR1157

37. CO2 Transporter via Diffusion
   Carbon dioxide [extracellular space] <=> Carbon dioxide [cytosol]
   MetaNetX MNXR96810

38. cobalt transport in/out via permease (no H+)
   Co2+ [cytosol] <=> Co2+ [extracellular space]
   Genes: UGO_RS12145 or UGO_RS12295
   MetaNetX MNXR82021

39. L-carnitine transport via ABC system
   ATP [cytosol] + L-Carnitine [extracellular space] + Water [cytosol] => ADP [cytosol] + L-Carnitine [cytosol] + proton [cytosol] + hydrogenphosphate [cytosol]
   Genes: UGO_RS12640 and UGO_RS12635 and UGO_RS12645 and UGO_RS12630
   MetaNetX MNXR93923

40. Crotono-betaine ABC transport
   ATP [cytosol] + crotonobetaine [extracellular space] + Water [cytosol] => ADP [cytosol] + crotonobetaine [cytosol] + proton [cytosol] + hydrogenphosphate [cytosol]
   Genes: unknown genes and UGO_RS17380
   MetaNetX MNXR1315

41. L-cysteine transport via ABC system, EC 3.6.3.21
   ATP [cytosol] + L-cysteine [extracellular space] + Water [cytosol] => ADP [cytosol] + L-cysteine [cytosol] + proton [cytosol] + hydrogenphosphate [cytosol]
   Genes: UGO_RS12475
   MetaNetX MNXR1366

42. cytidine transport in via proton symport
   Cytidine [extracellular space] + proton [extracellular space] => Cytidine [cytosol] + proton [cytosol]
   Genes: UGO_RS16390
   MetaNetX MNXR97044

43. Cytidine Transport in via Sodium Symport
   Cytidine [extracellular space] + Sodium [extracellular space] => Cytidine [cytosol] + Sodium [cytosol]
   Genes: UGO_RS15430
   MetaNetX MNXR97045

44. diacetyl transport out via proton antiport
   Diacetyl [cytosol] + proton [extracellular space] => Diacetyl [extracellular space] + proton [cytosol]

45. deoxyadenosine transport in via proton symport reversible
   2-deoxyadenosine [extracellular space] + proton [extracellular space] <=> 2-deoxyadenosine [cytosol] + proton [cytosol]
   Genes: UGO_RS16390 and unknown gene
   MetaNetX MNXR1406

46. D-Alanine Transport via Proton Symport
   D-alanine [extracellular space] + proton [extracellular space] <=> D-alanine [cytosol] + proton [cytosol]
   Genes: (UGO_RS12595 or UGO_RS08690) or UGO_RS06740 or (unknown gene and (UGO_RS08690 or UGO_RS12595))
   MetaNetX MNXR97135

47. deoxycytidine transport in via proton symport reversible
   Deoxycytidine [extracellular space] + proton [extracellular space] <=> Deoxycytidine [cytosol] + proton [cytosol]
   Genes: UGO_RS16390
   MetaNetX MNXR1480

48. Gemcitabine (2,2-difluorodeoxycytidine) Purine nucleoside ABC transporter
   ATP [cytosol] + Gemcitabine [extracellular space] + Water [cytosol] => ADP [cytosol] + Gemcitabine [cytosol] + proton [cytosol] + hydrogenphosphate [cytosol]

49. 2,2-Difluorodeoxyuridine export
   2,2-Difluorodeoxyuridine [cytosol] => 2,2-Difluorodeoxyuridine [extracellular space]

50. deoxyguanosine transport in via proton symport
   Deoxyguanosine [extracellular space] + proton [extracellular space] => Deoxyguanosine [cytosol] + proton [cytosol]
   Genes: UGO_RS16390
   MetaNetX MNXR1529

51. deoxyinosine transport in via proton symport
   Deoxyinosine [extracellular space] + proton [extracellular space] => Deoxyinosine [cytosol] + proton [cytosol]
   Genes: UGO_RS16390
   MetaNetX MNXR1603

52. Deoxyribose transport via ABC system
   ATP [cytosol] + 2-deoxy-D-ribose [extracellular space] + Water [cytosol] => ADP [cytosol] + 2-deoxy-D-ribose [cytosol] + proton [cytosol] + hydrogenphosphate [cytosol]
   Genes: UGO_RS15225 and unknown genes
   MetaNetX MNXR53371

53. d_Serine transport via proton symport
   proton [extracellular space] + D-serine [extracellular space] <=> proton [cytosol] + D-serine [cytosol]
   Genes: UGO_RS08690 or UGO_RS12595
   MetaNetX MNXR1803

54. deoxyuridine transport in via proton symport
   Deoxyuridine [extracellular space] + proton [extracellular space] => Deoxyuridine [cytosol] + proton [cytosol]
   Genes: UGO_RS16390
   MetaNetX MNXR1815

55. D-Lactate Transport via Proton Symport
   proton [extracellular space] + D-lactate [extracellular space] <=> proton [cytosol] + D-lactate [cytosol]
   MetaNetX MNXR97838

56. ethanol reversible transport via proton symport
   Ethanol [extracellular space] + proton [extracellular space] <=> Ethanol [cytosol] + proton [cytosol]

57. Fucose 1-phosphate transport via phosphate antiport
   L-Fucose 1-phosphate [extracellular space] + 2 hydrogenphosphate [cytosol] <=> L-Fucose 1-phosphate [cytosol] + 2 hydrogenphosphate [extracellular space]
   Genes: UGO_RS14990
   MetaNetX MNXR2335

58. iron (II) transport via ABC system
   ATP [cytosol] + Fe2+ [extracellular space] + Water [cytosol] => ADP [cytosol] + Fe2+ [cytosol] + proton [cytosol] + hydrogenphosphate [cytosol]
   Genes: UGO_RS13300 or UGO_RS13140
   MetaNetX MNXR2211

59. iron (III) transport via ABC system, EC 3.6.3.30
   ATP [cytosol] + Fe3+ [extracellular space] + Water [cytosol] => ADP [cytosol] + Fe3+ [cytosol] + proton [cytosol] + hydrogenphosphate [cytosol]
   MetaNetX MNXR2227

60. iron III transport
   Fe3+ [extracellular space] => Fe3+ [cytosol]
   Genes: UGO_RS15580 and UGO_RS15575
   MetaNetX MNXR2228

61. Ferrichrome transport via ABC module
   ATP [cytosol] + Ferrichrome [extracellular space] + Water [cytosol] => ADP [cytosol] + Ferrichrome [cytosol] + proton [cytosol] + hydrogenphosphate [cytosol]
   Genes: ((UGO_RS17435 or UGO_RS17440) and UGO_RS17445 and UGO_RS17450) or (unknown gene and UGO_RS17020 and unknown genes or (UGO_RS11330 and UGO_RS11325) or (UGO_RS04965 or UGO_RS14465 or UGO_RS11335)
   MetaNetX MNXR2233

62. iron (III) dicitrate transport via ABC system
   ATP [cytosol] + 2 Citrate [extracellular space] + Fe3+ [extracellular space] + Water [cytosol] => ADP [cytosol] + 2 Citrate [cytosol] + Fe3+ [cytosol] + proton [cytosol] + hydrogenphosphate [cytosol]
   Genes: UGO_RS16835
   MetaNetX MNXR2236

63. Folate Transport by ABCa11
   ATP [cytosol] + Folate [cytosol] + Water [cytosol] => ADP [cytosol] + Folate [extracellular space] + proton [cytosol] + hydrogenphosphate [cytosol]
   Genes: 1158520.3.1458_27.peg

64. formate transport in via proton symport
   Formate [extracellular space] + proton [extracellular space] <=> Formate [cytosol] + proton [cytosol]
   Genes: UGO_RS12420 or UGO_RS15395
   MetaNetX MNXR2278

65. D-fructose transport via PEP:Pyr PTS
   D-Fructose [extracellular space] + Phosphoenolpyruvate [cytosol] => D-Fructose 1-phosphate [cytosol] + Pyruvate [cytosol]
   Genes: UGO_RS05190 and UGO_RS17275 and UGO_RS17275 and unknown gene and UGO_RS17275
   MetaNetX MNXR82881

66. Glucose-6-phosphate transport via phosphate antiport
   D-Glucose 6-phosphate [extracellular space] + 2 hydrogenphosphate [cytosol] => D-Glucose 6-phosphate [cytosol] + 2 hydrogenphosphate [extracellular space]
   Genes: UGO_RS14990
   MetaNetX MNXR69086

67. Galactitol transport via PEP:Pyr PTS
   galactitol [extracellular space] + Phosphoenolpyruvate [cytosol] => Galactitol 1-phosphate [cytosol] + Pyruvate [cytosol]
   Genes: UGO_RS15110 and unknown gene and UGO_RS15105 and UGO_RS15115 and UGO_RS05190
   MetaNetX MNXR2532

68. D-galactose transport via ABC system, EC 3.6.3.17
   ATP [cytosol] + D-Galactose [extracellular space] + Water [cytosol] => ADP [cytosol] + D-Galactose [cytosol] + proton [cytosol] + hydrogenphosphate [cytosol]
   MetaNetX MNXR50923

69. D-glucosamine transport via PEP:Pyr PTS
   D-Glucosamine [extracellular space] + Phosphoenolpyruvate [cytosol] => D-Glucosamine 6-phosphate [cytosol] + Pyruvate [cytosol]
   Genes: UGO_RS05190 and unknown gene
   MetaNetX MNXR2545

70. gbbtn[c] ABC transport
   ATP [cytosol] + gamma-butyrobetaine [extracellular space] + Water [cytosol] => ADP [cytosol] + gamma-butyrobetaine [cytosol] + proton [cytosol] + hydrogenphosphate [cytosol]
   Genes: unknown gene and UGO_RS17380 and unknown gene
   MetaNetX MNXR93926

71. D-gluconate transport via proton symport, reversible
   D-gluconate [extracellular space] + proton [extracellular space] <=> D-gluconate [cytosol] + proton [cytosol]
   Genes: UGO_RS12910
   MetaNetX MNXR2667

72. D-glucose transport via ABC system, EC 3.6.3.17
   ATP [cytosol] + D-glucose [extracellular space] + Water [cytosol] => ADP [cytosol] + D-glucose [cytosol] + proton [cytosol] + hydrogenphosphate [cytosol]
   Genes: UGO_RS14950
   MetaNetX MNXR93922

73. D-glucose transport via PEP:Pyr PTS
   D-glucose [extracellular space] + Phosphoenolpyruvate [cytosol] => D-Glucose 6-phosphate [cytosol] + Pyruvate [cytosol]
   Genes: ((UGO_RS13080 or UGO_RS14830) and (UGO_RS14830 or UGO_RS13080) and (UGO_RS13080 or UGO_RS07060 or UGO_RS14830)) or ((UGO_RS14830 or UGO_RS13080) and (UGO_RS13080 or UGO_RS14830 or UGO_RS07060) and UGO_RS05190 and (UGO_RS13080 or UGO_RS14830) and unknown gene) or (UGO_RS15090 and UGO_RS15090)
   MetaNetX MNXR93928

74. L-glutamine transport via ABC system, EC 3.6.3.21
   ATP [cytosol] + L-glutamine [extracellular space] + Water [cytosol] => ADP [cytosol] + L-glutamine [cytosol] + proton [cytosol] + hydrogenphosphate [cytosol]
   Genes: 1158520.3.1077_24.peg
   MetaNetX MNXR2704

75. L-glutamate transport via ABC system, EC 3.6.3.21
   ATP [cytosol] + L-glutamate [extracellular space] + Water [cytosol] => ADP [cytosol] + L-glutamate [cytosol] + proton [cytosol] + hydrogenphosphate [cytosol]
   Genes: UGO_RS09505
   MetaNetX MNXR39726

76. L-glutamate transport via proton symport, reversible
   L-glutamate [extracellular space] + proton [extracellular space] <=> L-glutamate [cytosol] + proton [cytosol]
   Genes: UGO_RS12325
   MetaNetX MNXR31615

77. Glycyl-L-asparagine transport via ABC system
   ATP [cytosol] + Glycyl-L-asparagine [extracellular space] + Water [cytosol] => ADP [cytosol] + Glycyl-L-asparagine [cytosol] + proton [cytosol] + hydrogenphosphate [cytosol]
   Genes: (UGO_RS04730 or UGO_RS04750) or (UGO_RS04760 or UGO_RS04720) or (UGO_RS04725 or UGO_RS04745) or UGO_RS12735 or (UGO_RS15065 or UGO_RS04740 or UGO_RS04735)
   MetaNetX MNXR66738

78. Glycyl-L-aspartate transport via ABC system
   ATP [cytosol] + Glycyl-L-aspartate [extracellular space] + Water [cytosol] => ADP [cytosol] + Glycyl-L-aspartate [cytosol] + proton [cytosol] + hydrogenphosphate [cytosol]
   Genes: (UGO_RS04750 or UGO_RS04730) or (UGO_RS04760 or UGO_RS04720) or (UGO_RS04725 or UGO_RS04745) or UGO_RS12735 or (UGO_RS15065 or UGO_RS04735 or UGO_RS04740)
   MetaNetX MNXR66732

79. Glycine betaine transport via ABC system
   ATP [cytosol] + glycine betaine [extracellular space] + Water [cytosol] => ADP [cytosol] + glycine betaine [cytosol] + proton [cytosol] + hydrogenphosphate [cytosol]
   Genes: (UGO_RS17380 and unknown genes or UGO_RS17380
   MetaNetX MNXR2744

80. Glycine betaine transport via proton symport, reversible
   glycine betaine [extracellular space] + proton [extracellular space] <=> glycine betaine [cytosol] + proton [cytosol]
   Genes: UGO_RS11375 or UGO_RS06705
   MetaNetX MNXR2745

81. glycerol-3-phosphate transport in via proton symport irreversible
   Glycerol 3-phosphate [extracellular space] + proton [extracellular space] => Glycerol 3-phosphate [cytosol] + proton [cytosol]
   Genes: UGO_RS15545

82. Gly-Cys ABC transporter
   ATP [cytosol] + Gly-Cys [extracellular space] + Water [cytosol] => ADP [cytosol] + Gly-Cys [cytosol] + proton [cytosol] + hydrogenphosphate [cytosol]
   Genes: (UGO_RS04730 or UGO_RS04750) or (UGO_RS04720 or UGO_RS04760) or (UGO_RS04745 or UGO_RS04725) or UGO_RS12735 or (UGO_RS15065 or UGO_RS04740 or UGO_RS04735)
   MetaNetX MNXR29608

83. Glycerol Transport via Channel
   Glycerol [cytosol] <=> Glycerol [extracellular space]
   Genes: UGO_RS06450
   MetaNetX MNXR100343

84. Glycyl-L-glutamine transport via ABC system
   ATP [cytosol] + Glycyl-L-glutamine [extracellular space] + Water [cytosol] => ADP [cytosol] + Glycyl-L-glutamine [cytosol] + proton [cytosol] + hydrogenphosphate [cytosol]
   Genes: (UGO_RS04750 or UGO_RS04730) or (UGO_RS04760 or UGO_RS04720) or (UGO_RS04725 or UGO_RS04745) or UGO_RS12735 or (UGO_RS15065 or UGO_RS04735 or UGO_RS04740)
   MetaNetX MNXR66739

85. Glycyl-L-glutamate transport via ABC system
   ATP [cytosol] + Glycyl-L-glutamate [extracellular space] + Water [cytosol] => ADP [cytosol] + Glycyl-L-glutamate [cytosol] + proton [cytosol] + hydrogenphosphate [cytosol]
   Genes: (UGO_RS04750 or UGO_RS04730) or (UGO_RS04720 or UGO_RS04760) or (UGO_RS04725 or UGO_RS04745) or UGO_RS12735 or (UGO_RS15065 or UGO_RS04740 or UGO_RS04735)
   MetaNetX MNXR66729

86. Transport of Glycylleucine by the Apical Pept1 Amino Acid Transporters
   Glycylleucine [extracellular space] + proton [extracellular space] => Glycylleucine [cytosol] + proton [cytosol]
   Genes: (UGO_RS04750 or UGO_RS04730) or (UGO_RS04760 or UGO_RS04720) or (UGO_RS04745 or UGO_RS04725) or UGO_RS12735 or (UGO_RS15065 or UGO_RS04735 or UGO_RS04740)
   MetaNetX MNXR100350

87. Glycyl-L-methionine transport via ABC system
   ATP [cytosol] + Glycyl-L-methionine [extracellular space] + Water [cytosol] => ADP [cytosol] + Glycyl-L-methionine [cytosol] + proton [cytosol] + hydrogenphosphate [cytosol]
   Genes: (UGO_RS04750 or UGO_RS04730) or (UGO_RS04720 or UGO_RS04760) or (UGO_RS04745 or UGO_RS04725) or UGO_RS12735 or (UGO_RS15065 or UGO_RS04740 or UGO_RS04735)
   MetaNetX MNXR66730

88. Glycyl-L-phenylalanine transport via ABC system
   ATP [cytosol] + Glycylphenylalanine [extracellular space] + Water [cytosol] => ADP [cytosol] + Glycylphenylalanine [cytosol] + proton [cytosol] + hydrogenphosphate [cytosol]
   Genes: (UGO_RS04750 or UGO_RS04730) or (UGO_RS04720 or UGO_RS04760) or (UGO_RS04745 or UGO_RS04725) or UGO_RS12735 or (UGO_RS15065 or UGO_RS04740 or UGO_RS04735)
   MetaNetX MNXR29610